Phosphatidylcholine Biosynthesis PC(18:1(11Z)/20:4(5Z,8Z,11Z,14Z)) (SMP0014407, PW015278)

Organism: Homo sapiens
Category: Metabolic

Description
Phosphatidylcholines (PC) are a class of phospholipids that incorporate a phosphocholine headgroup into a diacylglycerol backbone. They are the most abundant phospholipid in eukaryotic cell membranes and has both structural and signalling roles. In eukaryotes, there exist two phosphatidylcholine biosynthesis pathways: the Kennedy pathway and the methylation pathway. The Kennedy pathway begins with the direct phosphorylation of free choline into phosphocholine followed by conversion into CDP-choline and subsequently phosphatidylcholine. It is the major synthesis route in animals. The methylation pathway involves the 3 successive methylations of phosphatidylethanolamine to form phosphatidylcholine. The first reaction of the Kennedy pathway involves the cytosol-localized enzyme choline/ethanolamine kinase catalyzing the conversion of choline into phosphocholine. Second, choline-phosphate cytidylyltransferase, localized to the endoplasmic reticulum membrane, catalyzes the conversion of phosphocholine to CDP-choline. Last, choline/ethanolaminephosphotransferase catalyzes phosphatidylcholine biosynthesis from CDP-choline. It requires either magnesium or manganese ions as cofactors. A parallel Kennedy pathway forms phosphatidylethanolamine from ethanolamine - the only difference being a different enzyme, ethanolamine-phosphate cytidylyltransferase, catalyzing the second step. Phosphatidylethanolamine is also synthesized from phosphatidylserine in the mitochondrial membrane by phosphatidylserine decarboxylase. Phosphatidylethanolamine funnels into the methylation pathway in which phosphatidylethanolamine N-methyltransferase (PEMT) then catalyzes three sequential N-methylation steps to convert phosphatidylethanolamine to phosphatidylcholine. PEMT uses S-adenosyl-L-methionine as a methyl donor.

Steps
1. PS(18:1(11Z)/20:4(5Z,8Z,11Z,14Z)) => Carbon dioxide + PE(18:1(11Z)/20:4(5Z,8Z,11Z,14Z)); catalysed by Phosphatidylserine decarboxylase proenzyme (PISD)
2. PE(18:1(11Z)/20:4(5Z,8Z,11Z,14Z)) + S-Adenosylmethionine => S-Adenosylhomocysteine + PE-NMe(18:1(11Z)/20:4(5Z,8Z,11Z,14Z)); catalysed by Phosphatidylethanolamine N-methyltransferase (PEMT)
3. PE-NMe(18:1(11Z)/20:4(5Z,8Z,11Z,14Z)) + S-Adenosylmethionine => PE-NMe2(18:1(11Z)/20:4(5Z,8Z,11Z,14Z)) + S-Adenosylhomocysteine; catalysed by Phosphatidylethanolamine N-methyltransferase (PEMT); EC 2.1.1.71
4. PE-NMe2(18:1(11Z)/20:4(5Z,8Z,11Z,14Z)) + S-Adenosylmethionine => S-Adenosylhomocysteine + PC(18:1(11Z)/20:4(5Z,8Z,11Z,14Z)); catalysed by Phosphatidylethanolamine N-methyltransferase (PEMT); EC 2.1.1.71
5. Ethanolamine + Adenosine triphosphate => Adenosine diphosphate + Hydrogen Ion + O-Phosphoethanolamine; catalysed by Choline kinase alpha (CHKA); EC 2.7.1.82
6. Cytidine triphosphate + O-Phosphoethanolamine => CDP-Ethanolamine + Pyrophosphate; catalysed by Ethanolamine-phosphate cytidylyltransferase (PCYT2); EC 2.7.7.14
7. CDP-Ethanolamine + DG(18:1(11Z)/20:4(5Z,8Z,11Z,14Z)/0:0) => Cytidine monophosphate + PE(18:1(11Z)/20:4(5Z,8Z,11Z,14Z)); catalysed by Choline/ethanolaminephosphotransferase 1 (CEPT1)
8. Choline + Adenosine triphosphate => Adenosine diphosphate + Phosphorylcholine; catalysed by Choline kinase alpha (CHKA)
9. Cytidine triphosphate + Phosphorylcholine => CDP-Choline + Pyrophosphate; catalysed by Choline-phosphate cytidylyltransferase A (PCYT1A); EC 2.7.7.15
10. CDP-Choline + DG(18:1(11Z)/20:4(5Z,8Z,11Z,14Z)/0:0) => Cytidine monophosphate + Hydrogen Ion + PC(18:1(11Z)/20:4(5Z,8Z,11Z,14Z)); catalysed by Choline/ethanolaminephosphotransferase 1 (CEPT1)

Proteins
Phosphatidylethanolamine N-methyltransferase (PEMT, Q9UBM1); Phosphatidylserine decarboxylase proenzyme (PISD, Q9UG56); Ethanolamine-phosphate cytidylyltransferase (PCYT2, Q99447); Choline/ethanolaminephosphotransferase 1 (CEPT1, Q9Y6K0); Choline kinase alpha (CHKA, P35790); Choline-phosphate cytidylyltransferase A (PCYT1A, P49585)

Metabolites
Adenosine diphosphate; Adenosine triphosphate; CDP-Choline; CDP-Ethanolamine; Carbon dioxide; Choline; Cytidine monophosphate; Cytidine triphosphate; DG(18:1(11Z)/20:4(5Z,8Z,11Z,14Z)/0:0); Ethanolamine; Hydrogen Ion; O-Phosphoethanolamine; PC(18:1(11Z)/20:4(5Z,8Z,11Z,14Z)); PE(18:1(11Z)/20:4(5Z,8Z,11Z,14Z)); PE-NMe(18:1(11Z)/20:4(5Z,8Z,11Z,14Z)); PE-NMe2(18:1(11Z)/20:4(5Z,8Z,11Z,14Z)); PS(18:1(11Z)/20:4(5Z,8Z,11Z,14Z)); Phosphorylcholine; Pyrophosphate; S-Adenosylhomocysteine; S-Adenosylmethionine

References
PMID 19915674, PMID 22791820, PMID 10893425, PMID 24387990, PMID 24387991, PMID 7918629, PMID 9083101, PMID 14702039